1328.20 (emmamglass/ProbioticsAndWomensHealth): Inositol phosphate metabolism
Organism: Streptococcus anginosus
3 reactions and 2 genes.
The model file names no subsystems; reactions are grouped by the subsystem or pathway that their identifiers have in BiGG, VMH, KEGG or MetaCyc, so a group may be only a fragment of its pathway.
Gene identifiers with a prefix, such as liv:LIV_1702, appear to be sequence matches in KEGG and can belong to other species.

1. scyllo-inositol:NADP+ oxidoreductase (rxn16801_c), EC 1.1.1.-, 1.1.1.371
   scyllo-Inositol + NADP ⇌ 2-Inosose + NADPH + H+  (cytosol)
   Genes: liv:LIV_1702

2. 1D-myo-Inositol 1-phosphate phosphohydrolase (rxn30897_c), EC 3.1.3.25
   Inositol 1-phosphate + H2O → L-Inositol + Phosphate  (cytosol)
   Genes: sang:SAIN_1123

3. 1D-myo-Inositol 4-phosphate phosphohydrolase (rxn28169_c), EC 3.1.3.25
   Inositol 4-phosphate + H2O → Phosphate + L-Inositol  (cytosol)
   Genes: sang:SAIN_1123

Genes: liv:LIV_1702, sang:SAIN_1123